model_1 (rafaefarrukh/BSc_Thesis): Fatty Acid Degradation
Organism: an organism or community that the file does not name
6 reactions and 9 genes.
The model file names no subsystems; reactions are grouped by the subsystem or pathway that their identifiers have in BiGG, VMH, KEGG or MetaCyc, so a group may be only a fragment of its pathway.

- Crotonoyl-CoA + H+ + Nicotinamide adenine dinucleotide - reduced => Butanoyl-CoA + Nicotinamide adenine dinucleotide in the cytosol. Acyl-CoA dehydrogenase (butanoyl-CoA) (EC 1.3.1.44, 1.3.1.9, 1.3.99.2), encoded by BHNFPM_00492 or BHNFPM_02959 or BHNFPM_03511 or BHNFPM_04190 or BHNFPM_04191.
- H+ + Trans-Hex-2-enoyl-CoA + Nicotinamide adenine dinucleotide - reduced <=> Hexanoyl-CoA (n-C6:0CoA) + Nicotinamide adenine dinucleotide in the cytosol. Acyl-CoA dehydrogenase (hexanoyl-CoA) (EC 1.3.1.44), encoded by BHNFPM_04190 or BHNFPM_04191.
- Nicotinamide adenine dinucleotide + Octanoyl-CoA (n-C8:0CoA) <=> H+ + Nicotinamide adenine dinucleotide - reduced + Trans-Oct-2-enoyl-CoA in the cytosol. Acyl-CoA dehydrogenase (octanoyl-CoA) (EC 1.3.99.3), encoded by BHNFPM_04190 or BHNFPM_04191.
- ATP + Coenzyme A + Tetradecanoate (n-C14:0) => AMP + Diphosphate + Tetradecanoyl-CoA (n-C14:0CoA) in the cytosol. Fatty acid  CoA ligase  tetradecanoate, encoded by BHNFPM_01655 or BHNFPM_02506 or BHNFPM_03170 or BHNFPM_04383.
- Nicotinamide adenine dinucleotide + Tetradecanoyl-CoA (n-C14:0CoA) <=> H+ + Nicotinamide adenine dinucleotide - reduced + Trans-Tetradec-2-enoyl-CoA in the cytosol. Acyl-CoA dehydrogenase (tetradecanoyl-CoA) (EC 1.3.99.3), encoded by BHNFPM_04190 or BHNFPM_04191.
- ATP + Coenzyme A + Octadecanoate (n-C18:0) <=> AMP + Diphosphate + Stearyl CoA n C180CoA in the cytosol. Fatty acid  CoA ligase  octadecanoate (EC 6.2.1.3), encoded by BHNFPM_01655 or BHNFPM_02506 or BHNFPM_03170 or BHNFPM_04383.